A KEGG organism pathway
Organism: Sporosarcina trichiuri (Prokaryotes > Bacteria > Bacilli > Sporosarcina)
Genes are placed on KEGG's reference pathway by orthology. The organism may not use every step.
Only part of this genome's gene assignments is listed here.

Reaction sequence 1 (genes listed for only part of it)
1. Acetyl-[acyl-carrier protein] + Malonyl-[acyl-carrier protein] => Acetoacetyl-[acp]. Acetyl-[acyl-carrier protein] + Malonyl-[acyl-carrier protein] <=> Acetoacetyl-[acp] + CO2 + Acyl-carrier protein (R04355, EC 2.3.1.179). Catalysed by 3-oxoacyl-[acyl-carrier-protein] synthase II: fabF (QWT68_08125).
2. Acetoacetyl-[acp] => (3R)-3-Hydroxybutanoyl-[acyl-carrier protein]. Reaction R04533.
3. (3R)-3-Hydroxybutanoyl-[acyl-carrier protein] => But-2-enoyl-[acyl-carrier protein]. (3R)-3-Hydroxybutanoyl-[acyl-carrier protein] <=> But-2-enoyl-[acyl-carrier protein] + H2O (R04428, EC 4.2.1.59). Catalysed by 3-hydroxyacyl-[acyl-carrier-protein] dehydratase: fabZ (QWT68_10395).
4. But-2-enoyl-[acyl-carrier protein] => Butyryl-[acp]. Reaction R04429 or R04430.
5. Butyryl-[acp] + Malonyl-[acyl-carrier protein] => 3-Oxohexanoyl-[acp]. Butyryl-[acp] + Malonyl-[acyl-carrier protein] <=> 3-Oxohexanoyl-[acp] + CO2 + Acyl-carrier protein (R04952, EC 2.3.1.179). Catalysed by 3-oxoacyl-[acyl-carrier-protein] synthase II: fabF.
6. 3-Oxohexanoyl-[acp] => (3R)-3-Hydroxyhexanoyl-[acyl-carrier protein]. Reaction R04953.
7. (3R)-3-Hydroxyhexanoyl-[acyl-carrier protein] => trans-Hex-2-enoyl-[acp]. (3R)-3-Hydroxyhexanoyl-[acyl-carrier protein] <=> trans-Hex-2-enoyl-[acp] + H2O (R04954, EC 4.2.1.59). Catalysed by 3-hydroxyacyl-[acyl-carrier-protein] dehydratase: fabZ.
8. trans-Hex-2-enoyl-[acp] => Hexanoyl-[acp]. Reaction R04955 or R04956.
9. Hexanoyl-[acp] + Malonyl-[acyl-carrier protein] => 3-Oxooctanoyl-[acp]. Hexanoyl-[acp] + Malonyl-[acyl-carrier protein] <=> 3-Oxooctanoyl-[acp] + CO2 + Acyl-carrier protein (R04957, EC 2.3.1.179). Catalysed by 3-oxoacyl-[acyl-carrier-protein] synthase II: fabF.
10. 3-Oxooctanoyl-[acp] => (3R)-3-Hydroxyoctanoyl-[acyl-carrier protein]. Reaction R04536.
11. (3R)-3-Hydroxyoctanoyl-[acyl-carrier protein] => trans-Oct-2-enoyl-[acp]. (3R)-3-Hydroxyoctanoyl-[acyl-carrier protein] <=> trans-Oct-2-enoyl-[acp] + H2O (R04537, EC 4.2.1.59). Catalysed by 3-hydroxyacyl-[acyl-carrier-protein] dehydratase: fabZ.
12. trans-Oct-2-enoyl-[acp] => Octanoyl-[acp]. Reaction R04958 or R04959.
13. Octanoyl-[acp] + Malonyl-[acyl-carrier protein] => 3-Oxodecanoyl-[acp]. Octanoyl-[acp] + Malonyl-[acyl-carrier protein] <=> 3-Oxodecanoyl-[acp] + CO2 + Acyl-carrier protein (R04960, EC 2.3.1.179). Catalysed by 3-oxoacyl-[acyl-carrier-protein] synthase II: fabF.
14. 3-Oxodecanoyl-[acp] => (3R)-3-Hydroxydecanoyl-[acyl-carrier protein]. Reaction R04534.
15. (3R)-3-Hydroxydecanoyl-[acyl-carrier protein] => trans-Dec-2-enoyl-[acp]. (3R)-3-Hydroxydecanoyl-[acyl-carrier protein] <=> trans-Dec-2-enoyl-[acp] + H2O (R04535, EC 4.2.1.59). Catalysed by 3-hydroxyacyl-[acyl-carrier-protein] dehydratase: fabZ.
16. trans-Dec-2-enoyl-[acp] => Decanoyl-[acp]. Reaction R04961 or R04962.
17. Decanoyl-[acp] + Malonyl-[acyl-carrier protein] => 3-Oxododecanoyl-[acp]. Decanoyl-[acp] + Malonyl-[acyl-carrier protein] <=> 3-Oxododecanoyl-[acp] + CO2 + Acyl-carrier protein (R04963, EC 2.3.1.179). Catalysed by 3-oxoacyl-[acyl-carrier-protein] synthase II: fabF.
18. 3-Oxododecanoyl-[acp] => (3R)-3-Hydroxydodecanoyl-[acyl-carrier protein]. Reaction R04964.
19. (3R)-3-Hydroxydodecanoyl-[acyl-carrier protein] => trans-Dodec-2-enoyl-[acp]. (3R)-3-Hydroxydodecanoyl-[acyl-carrier protein] <=> trans-Dodec-2-enoyl-[acp] + H2O (R04965, EC 4.2.1.59). Catalysed by 3-hydroxyacyl-[acyl-carrier-protein] dehydratase: fabZ.
20. trans-Dodec-2-enoyl-[acp] => Dodecanoyl-[acyl-carrier protein]. Reaction R04724 or R04725.
21. Dodecanoyl-[acyl-carrier protein] + Malonyl-[acyl-carrier protein] => 3-Oxotetradecanoyl-[acp]. Dodecanoyl-[acyl-carrier protein] + Malonyl-[acyl-carrier protein] <=> 3-Oxotetradecanoyl-[acp] + CO2 + Acyl-carrier protein (R04726, EC 2.3.1.179). Catalysed by 3-oxoacyl-[acyl-carrier-protein] synthase II: fabF.
22. 3-Oxotetradecanoyl-[acp] => (3R)-3-Hydroxytetradecanoyl-[acyl-carrier protein]. Reaction R04566.
23. (3R)-3-Hydroxytetradecanoyl-[acyl-carrier protein] => trans-Tetradec-2-enoyl-[acp]. (3R)-3-Hydroxytetradecanoyl-[acyl-carrier protein] <=> trans-Tetradec-2-enoyl-[acp] + H2O (R04568, EC 4.2.1.59). Catalysed by 3-hydroxyacyl-[acyl-carrier-protein] dehydratase: fabZ.
24. trans-Tetradec-2-enoyl-[acp] => Tetradecanoyl-[acp]. Reaction R04966 or R04967.
25. Tetradecanoyl-[acp] + Malonyl-[acyl-carrier protein] => 3-Oxohexadecanoyl-[acp]. Tetradecanoyl-[acp] + Malonyl-[acyl-carrier protein] <=> 3-Oxohexadecanoyl-[acp] + CO2 + Acyl-carrier protein (R04968, EC 2.3.1.179). Catalysed by 3-oxoacyl-[acyl-carrier-protein] synthase II: fabF.
26. 3-Oxohexadecanoyl-[acp] => (3R)-3-Hydroxypalmitoyl-[acyl-carrier protein]. Reaction R04543.
27. (3R)-3-Hydroxypalmitoyl-[acyl-carrier protein] => trans-Hexadec-2-enoyl-[acp]. (3R)-3-Hydroxypalmitoyl-[acyl-carrier protein] <=> trans-Hexadec-2-enoyl-[acp] + H2O (R04544, EC 4.2.1.59). Catalysed by 3-hydroxyacyl-[acyl-carrier-protein] dehydratase: fabZ.
28. trans-Hexadec-2-enoyl-[acp] => Hexadecanoyl-[acp]. Reaction R04969 or R04970.

Further reactions
* Hexanoyl-CoA => trans-Hex-2-enoyl-CoA. Hexanoyl-CoA + FAD <=> trans-Hex-2-enoyl-CoA + FADH2 (R04751, EC 1.3.8.1). Catalysed by butyryl-CoA dehydrogenase: QWT68_10630.
* Butanoyl-CoA <=> Crotonoyl-CoA. Butanoyl-CoA + FAD <=> FADH2 + Crotonoyl-CoA (R01175, EC 1.3.8.1). Catalysed by butyryl-CoA dehydrogenase: QWT68_10630.
* Acetyl-CoA => Malonyl-CoA. ATP + Acetyl-CoA + HCO3- <=> ADP + Orthophosphate + Malonyl-CoA (R00742, EC 6.4.1.2). Catalysed by acetyl-CoA carboxylase, biotin carboxylase subunit: accC (QWT68_05490); acetyl-CoA carboxylase carboxyl transferase subunit beta: accD (QWT68_03055).
* Malonyl-CoA => Malonyl-[acyl-carrier protein]. Malonyl-CoA + Acyl-carrier protein <=> CoA + Malonyl-[acyl-carrier protein] (R01626, EC 2.3.1.39). Catalysed by [acyl-carrier-protein] S-malonyltransferase: fabD (QWT68_07230).
* Hexadecanoic acid => Palmitoyl-CoA. ATP + Hexadecanoic acid + CoA <=> AMP + Palmitoyl-CoA + Diphosphate (R01280, EC 6.2.1.3). Catalysed by long-chain-fatty-acid---CoA ligase: QWT68_03345.
* Hexadecanoyl-[acp] => 3-Oxostearoyl-[acp]. Hexadecanoyl-[acp] + Malonyl-[acyl-carrier protein] <=> 3-Oxostearoyl-[acp] + Acyl-carrier protein + CO2 (R07762, EC 2.3.1.179). Catalysed by 3-oxoacyl-[acyl-carrier-protein] synthase II: fabF.
* (3R)-3-Hydroxyoctadecanoyl-[acyl-carrier protein] => (2E)-Octadecenoyl-[acp]. (3R)-3-Hydroxyoctadecanoyl-[acyl-carrier protein] <=> (2E)-Octadecenoyl-[acp] + H2O (R07764, EC 2.3.1.-, 4.2.1.-). Catalysed by 3-hydroxyacyl-[acyl-carrier-protein] dehydratase: fabZ.

Name of this pathway: Fatty acid metabolism - Sporosarcina trichiuri
KEGG pathway strb01212
Class: Pathway map

Modules complete in this genome
* beta-Oxidation, acyl-CoA synthesis (M00086)
* Fatty acid biosynthesis, elongation (M00083)
